Glutamate metabolism in an organism or community that the file does not name
Subsystem of E. coli iJR904 (bioasp/meneco-pp), a genome-scale metabolic model of an organism or community that the file does not name. It holds 5 reactions.
The model file names no subsystems; reactions are grouped by the subsystem or pathway that their identifiers have in BiGG, VMH, KEGG or MetaCyc, so a group may be only a fragment of its pathway.

1. Glutamine synthetase (GLNS), EC 6.3.1.2
   ATP C10H12N5O13P3 + glu-L + Ammonium => ADP C10H12N5O10P2 + H+ + Phosphate + gln-L  (cytosol)

2. Glutaminase (GLUN), EC 1.4.1.13, 1.4.7.1, 3.5.1.2
   gln-L + H2O => glu-L + Ammonium  (cytosol)

3. Glutamate Decarboxylase (GLUDC), EC 4.1.1.15
   glu-L + H+ => CO2 + 4-Aminobutanoate  (cytosol)

4. Glutamate dehydrogenase (NADP) (GLUDy), EC 1.4.1.13, 1.4.1.3, 1.4.1.4
   glu-L + H2O + NADP+ <=> H+ + 2-Oxoglutarate + NADPH + Ammonium  (cytosol)

5. Glutamate synthase (NADPH) (GLUSy), EC 1.4.1.13
   2-Oxoglutarate + gln-L + H+ + NADPH => NADP+ + 2 glu-L  (cytosol)